EMBL GEMs Thiobacillus denitrificans DSM 12475: Valine, leucine, and isoleucine metabolism
Organism: Thiobacillus denitrificans DSM 12475
15 reactions and 10 genes.
The model file names no subsystems; reactions are grouped by the subsystem or pathway that their identifiers have in BiGG, VMH, KEGG or MetaCyc, so a group may be only a fragment of its pathway.

reaction | equation | compartment | EC | gene rule | PMID
ACLS: Acetolactate synthase | H+ + 2 Pyruvate → (S)-2-Acetolactate + CO2 | cytosol | 2.2.1.6 | WP_018076383.1 and WP_026177213.1 | -
KARA1: Ketol-acid reductoisomerase (2,3-dihydroxy-3-methylbutanoate) | (R)-2,3-Dihydroxy-3-methylbutanoate + NADP+ ⇌ (S)-2-Acetolactate + H+ + NADPH | cytosol | 1.1.1.86 | WP_018076384.1 | -
DHAD1: Dihydroxy-acid dehydratase (2,3-dihydroxy-3-methylbutanoate) | (R)-2,3-Dihydroxy-3-methylbutanoate → 3-Methyl-2-oxobutanoate + H2O | cytosol | 4.2.1.9 | WP_018078274.1 | -
IPPS: 2-isopropylmalate synthase | 3-Methyl-2-oxobutanoate + Acetyl-CoA + H2O → 3-Carboxy-3-hydroxy-4-methylpentanoate + CoA + H+ | cytosol | 2.3.3.13 | WP_018076388.1 | -
IPPMIb: 2-isopropylmalate hydratase | 2-Isopropylmaleate + H2O ⇌ 3-Carboxy-3-hydroxy-4-methylpentanoate | cytosol | 4.2.1.33 | WP_018076435.1 and WP_018076437.1 | -
VALTA: Valine transaminase | 2-Oxoglutarate + L-Valine ⇌ 3-Methyl-2-oxobutanoate + L-Glutamate | cytosol | 2.6.1.6 | WP_038058507.1 | -
ILETA: Isoleucine transaminase | 2-Oxoglutarate + L-Isoleucine ⇌ (S)-3-Methyl-2-oxopentanoate + L-Glutamate | cytosol | 2.6.1.42 | WP_038058507.1 | -
LEUTAi: Leucine transaminase (irreversible) | 4-Methyl-2-oxopentanoate + L-Glutamate → 2-Oxoglutarate + L-Leucine | cytosol | 2.6.1.67 | WP_038058507.1 | -
IPMD: 3-isopropylmalate dehydrogenase | 3-Carboxy-2-hydroxy-4-methylpentanoate + NAD+ → 3-Carboxy-4-methyl-2-oxopentanoate + H+ + NADH | cytosol | 1.1.1.85 | WP_018076438.1 | -
OMCDC: 2-Oxo-4-methyl-3-carboxypentanoate decarboxylation | 3-Carboxy-4-methyl-2-oxopentanoate + H+ → 4-Methyl-2-oxopentanoate + CO2 | cytosol | 1.1.1.85 | none (spontaneous) | -
IPPMIa: 3-isopropylmalate dehydratase | 3-Carboxy-2-hydroxy-4-methylpentanoate ⇌ 2-Isopropylmaleate + H2O | cytosol | 4.2.1.33 | WP_018076435.1 and WP_018076437.1 | -
THRD_L: L-threonine deaminase | L-Threonine → 2-Oxobutanoate + Ammonium | cytosol | 4.3.1.19 | WP_018078119.1 | -
ACHBS: 2-aceto-2-hydroxybutanoate synthase | 2-Oxobutanoate + H+ + Pyruvate → (S)-2-Aceto-2-hydroxybutanoate + CO2 | cytosol | 2.2.1.6 | WP_018076383.1 and WP_026177213.1 | -
KARA2: Ketol-acid reductoisomerase (2-Acetolactate) | (S)-2-Aceto-2-hydroxybutanoate + H+ + NADPH ⇌ (R)-2,3-Dihydroxy-3-methylpentanoate + NADP+ | cytosol | 1.1.1.86 | WP_018076384.1 | -
DHAD2: Dihydroxy-acid dehydratase (2,3-dihydroxy-3-methylpentanoate) | (R)-2,3-Dihydroxy-3-methylpentanoate → (S)-3-Methyl-2-oxopentanoate + H2O | cytosol | 4.2.1.9 | WP_018078274.1 | -